Finegoldia magna ATCC 29328 (cgj-tang/MAMBO_MCMC_run): Fatty acid synthesis
Organism: Finegoldia magna ATCC 29328
55 reactions and 2 genes.
The model file names no subsystems; reactions are grouped by the subsystem or pathway that their identifiers have in BiGG, VMH, KEGG or MetaCyc, so a group may be only a fragment of its pathway.

1. 10-methyl-3-oxo-undecanoyl-ACPNADP+ oxidoreductase (3OAR10M11), EC 1.1.1.100
   10-methyl-3-oxo-undecanoyl-ACP + H+ + NADPH ⇌ 10-methyl-3-hydroxy-undecanoyl-ACP + NADP+  (cytosol)
   Genes: g.927.peg.421

2. 12-methyl-3-oxo-tridecanoyl-ACPNADP+ oxidoreductase (3OAR12M13), EC 1.1.1.100
   12-methyl-3-oxo-tridecanoyl-ACP + H+ + NADPH ⇌ 12-methyl-3-hydroxy-tridecanoyl-ACP + NADP+  (cytosol)
   Genes: g.927.peg.421

3. 14-methyl-3-oxo-pentadecanoyl-ACPNADP+ oxidoreductase (3OAR14M15), EC 1.1.1.100
   14-methyl-3-oxo-pentadecanoyl-ACP + H+ + NADPH ⇌ 14-methyl-3-hydroxy-pentadecanoyl-ACP + NADP+  (cytosol)
   Genes: g.927.peg.421

4. 4-methyl-3-oxo-pentanoyl-ACPNADP+ oxidoreductase (3OAR4M5), EC 1.1.1.100
   4-methyl-3-oxo-pentanoyl-ACP + H+ + NADPH ⇌ 4-methyl-3-hydroxy-pentanoyl-ACP + NADP+  (cytosol)
   Genes: g.927.peg.421

5. 6-methyl-3-oxo-heptanoyl-ACPNADP+ oxidoreductase (3OAR6M7), EC 1.1.1.100
   6-methyl-3-oxo-heptanoyl-ACP + H+ + NADPH ⇌ 6-methyl-3-hydroxy-heptanoyl-ACP + NADP+  (cytosol)
   Genes: g.927.peg.421

6. 8-methyl-3-oxo-nonanoyl-ACPNADP+ oxidoreductase (3OAR8M9), EC 1.1.1.100
   8-methyl-3-oxo-nonanoyl-ACP + H+ + NADPH ⇌ 8-methyl-3-hydroxy-nonanoyl-ACP + NADP+  (cytosol)
   Genes: g.927.peg.421

7. 10-methyl-3-hydroxy-dodecanoyl-ACP hydro-lyase (3HAD10M12), EC 4.2.1.59
   10-methyl-3-hydroxy-dodecanoyl-ACP → 10-methyl-trans-dodec-2-enoyl-ACP + H2O  (cytosol)
   Genes: Unknown

8. 10mtddec2eACP[c][e]:nad[c]P+ oxidoreductase (A-specific) (EAR10M12), EC 1.3.1.10
   10-methyl-trans-dodec-2-enoyl-ACP + H+ + NADPH → 10-methyl-dodecanoyl-ACP + NADP+  (cytosol)
   Genes: Unknown

9. 10-methyl-dodecanoyl-ACPmalonyl-[acyl-carrier-protein] C-acyltransferase (decarboxylating) (3OAS10M12), EC 2.3.1.41
   10-methyl-dodecanoyl-ACP + H+ + Malonyl-[acyl-carrier protein] → 12-methyl-3-oxo-tetra-decanoyl-ACP + acyl carrier protein + CO2  (cytosol)
   Genes: Unknown

10. 12-methyl-3-oxo-tetra-decanoyl-ACPNADP+ oxidoreductase (3OAR12M14), EC 1.1.1.100
   12-methyl-3-oxo-tetra-decanoyl-ACP + H+ + NADPH ⇌ 12-methyl-3-hydroxy-tetra-decanoyl-ACP + NADP+  (cytosol)
   Genes: g.927.peg.421

11. 12-methyl-3-hydroxy-tetra-decanoyl-ACP hydro-lyase (3HAD12M14), EC 4.2.1.59
   12-methyl-3-hydroxy-tetra-decanoyl-ACP → 12-methyl-trans-tetra-dec-2-enoyl-ACP + H2O  (cytosol)
   Genes: Unknown

12. 12-methyl-trans-tetra-dec-2-enoyl-ACPNAD+ oxidoreductase (A-specific) (EAR12M14x), EC 1.3.1.9
   12-methyl-trans-tetra-dec-2-enoyl-ACP + H+ + NADH → 12-methyl-tetra-decanoyl-ACP + NAD+  (cytosol)
   Genes: Unknown

13. 12-methyl-tetra-decanoyl-ACPmalonyl-[acyl-carrier-protein] C-acyltransferase (decarboxylating) (3OAS12M14), EC 2.3.1.41
   12-methyl-tetra-decanoyl-ACP + H+ + Malonyl-[acyl-carrier protein] → 14-methyl-3-oxo-hexa-decanoyl-ACP + acyl carrier protein + CO2  (cytosol)
   Genes: Unknown

14. 14-methyl-3-oxo-hexa-decanoyl-ACPNADP+ oxidoreductase (3OAR14M16), EC 1.1.1.100
   14-methyl-3-oxo-hexa-decanoyl-ACP + H+ + NADPH ⇌ 14-methyl-3-hydroxy-hexa-decanoyl-ACP + NADP+  (cytosol)
   Genes: g.927.peg.421

15. 14-methyl-3-hydroxy-hexa-decanoyl-ACP hydro-lyase (3HAD14M16), EC 4.2.1.59
   14-methyl-3-hydroxy-hexa-decanoyl-ACP → 14-methyl-trans-hexa-dec-2-enoyl-ACP + H2O  (cytosol)
   Genes: Unknown

16. 14mtpalm2eACP[c][e]:nad[c]P+ oxidoreductase (A-specific) (EAR14M16), EC 1.3.1.10
   14-methyl-trans-hexa-dec-2-enoyl-ACP + H+ + NADPH → 14-methyl-hexa-decanoyl-ACP + NADP+  (cytosol)
   Genes: Unknown

17. Fatty acid biosynthesis (n-C18:0), reversed (C180SNrev)
   7 acyl carrier protein + 7 CO2 + 8 H2O + 16 NADP+ + Octadecanoyl-ACP (n-C18:0ACP) → Acetoacetyl-ACP + 23 H+ + 7 Malonyl-[acyl-carrier protein] + 16 NADPH  (cytosol)
   Genes: Unknown

18. 11-methyl-dodecanoyl-ACPmalonyl-[acyl-carrier-protein] C-acyltransferase (decarboxylating) (3OAS11M12), EC 2.3.1.41
   11-methyl-dodecanoyl-ACP + H+ + Malonyl-[acyl-carrier protein] → 13-methyl-3-oxo-tetra-decanoyl-ACP + acyl carrier protein + CO2  (cytosol)
   Genes: Unknown

19. 13-methyl-3-oxo-tetra-decanoyl-ACPNADP+ oxidoreductase (3OAR13M14), EC 1.1.1.100
   13-methyl-3-oxo-tetra-decanoyl-ACP + H+ + NADPH ⇌ 13-methyl-3-hydroxy-tetra-decanoyl-ACP + NADP+  (cytosol)
   Genes: g.927.peg.421

20. 13-methyl-3-hydroxy-tetra-decanoyl-ACP hydro-lyase (3HAD13M14), EC 4.2.1.59
   13-methyl-3-hydroxy-tetra-decanoyl-ACP → 13-methyl-trans-tetra-dec-2-enoyl-ACP + H2O  (cytosol)
   Genes: Unknown

21. 13-methyl-trans-tetra-dec-2-enoyl-ACPNAD+ oxidoreductase (A-specific) (EAR13M14x), EC 1.3.1.9
   13-methyl-trans-tetra-dec-2-enoyl-ACP + H+ + NADH → 13-methyl-tetra-decanoyl-ACP + NAD+  (cytosol)
   Genes: Unknown

22. 13-methyl-tetra-decanoyl-ACPmalonyl-[acyl-carrier-protein] C-acyltransferase (decarboxylating) (3OAS13M14), EC 2.3.1.41
   13-methyl-tetra-decanoyl-ACP + H+ + Malonyl-[acyl-carrier protein] → 15-methyl-3-oxo-hexa-decanoyl-ACP + acyl carrier protein + CO2  (cytosol)
   Genes: Unknown

23. 15-methyl-3-oxo-hexa-decanoyl-ACPNADP+ oxidoreductase (3OAR15M16), EC 1.1.1.100
   15-methyl-3-oxo-hexa-decanoyl-ACP + H+ + NADPH ⇌ 15-methyl-3-hydroxy-hexa-decanoyl-ACP + NADP+  (cytosol)
   Genes: g.927.peg.421

24. 15-methyl-3-hydroxy-hexa-decanoyl-ACP hydro-lyase (3HAD15M16), EC 4.2.1.59
   15-methyl-3-hydroxy-hexa-decanoyl-ACP → 15-methyl-trans-hexa-dec-2-enoyl-ACP + H2O  (cytosol)
   Genes: Unknown

25. 15mtpalm2eACP[c][e]:nad[c]P+ oxidoreductase (A-specific) (EAR15M16), EC 1.3.1.10
   15-methyl-trans-hexa-dec-2-enoyl-ACP + H+ + NADPH → 15-methyl-hexa-decanoyl-ACP + NADP+  (cytosol)
   Genes: Unknown

26. 3-methylbutanoyl-ACPmalonyl-[acyl-carrier-protein] C-acyltransferase (decarboxylating) (3OAS3M4), EC 2.3.1.41
   3-methylbutanoyl-ACP,isovaleryl-ACP + H+ + Malonyl-[acyl-carrier protein] → 5-methyl-3-oxo-hexanoyl-ACP + acyl carrier protein + CO2  (cytosol)
   Genes: Unknown

27. 5-methyl-3-oxo-hexanoyl-ACPNADP+ oxidoreductase (3OAR5M6), EC 1.1.1.100
   5-methyl-3-oxo-hexanoyl-ACP + H+ + NADPH ⇌ 5-methyl-3-hydroxy-hexanoyl-ACP + NADP+  (cytosol)
   Genes: g.927.peg.421

28. 5-methyl-3-hydroxy-hexanoyl-ACP hydro-lyase (3HAD5M6), EC 4.2.1.59
   5-methyl-3-hydroxy-hexanoyl-ACP → 5-methyl-trans-hex-2-enoyl-ACP + H2O  (cytosol)
   Genes: Unknown

29. 5mthex2eACP[c][e]:nad[c]P+ oxidoreductase (A-specific) (EAR5M6), EC 1.3.1.10
   5-methyl-trans-hex-2-enoyl-ACP + H+ + NADPH → 5-methyl-hexanoyl-ACP + NADP+  (cytosol)
   Genes: Unknown

30. 5-methyl-hexanoyl-ACPmalonyl-[acyl-carrier-protein] C-acyltransferase (decarboxylating) (3OAS5M6), EC 2.3.1.41
   5-methyl-hexanoyl-ACP + H+ + Malonyl-[acyl-carrier protein] → 7-methyl-3-oxo-octanoyl-ACP + acyl carrier protein + CO2  (cytosol)
   Genes: Unknown

31. 7-methyl-3-oxo-octanoyl-ACPNADP+ oxidoreductase (3OAR7M8), EC 1.1.1.100
   7-methyl-3-oxo-octanoyl-ACP + H+ + NADPH ⇌ 7-methyl-3-hydroxy-octanoyl-ACP + NADP+  (cytosol)
   Genes: g.927.peg.421

32. 7-methyl-3-hydroxy-octanoyl-ACP hydro-lyase (3HAD7M8), EC 4.2.1.59
   7-methyl-3-hydroxy-octanoyl-ACP → 7-methyl-trans-oct-2-enoyl-ACP + H2O  (cytosol)
   Genes: Unknown

33. 7mtoct2eACP[c][e]:nad[c]P+ oxidoreductase (A-specific) (EAR7M8), EC 1.3.1.10
   7-methyl-trans-oct-2-enoyl-ACP + H+ + NADPH → 7-methyl-octanoyl-ACP + NADP+  (cytosol)
   Genes: Unknown

34. 7-methyl-octanoyl-ACPmalonyl-[acyl-carrier-protein] C-acyltransferase (decarboxylating) (3OAS7M8), EC 2.3.1.41
   7-methyl-octanoyl-ACP + H+ + Malonyl-[acyl-carrier protein] → 9-methyl-3-oxo-decanoyl-ACP + acyl carrier protein + CO2  (cytosol)
   Genes: Unknown

35. 9-methyl-3-oxo-decanoyl-ACPNADP+ oxidoreductase (3OAR9M10), EC 1.1.1.100
   9-methyl-3-oxo-decanoyl-ACP + H+ + NADPH ⇌ 9-methyl-3-hydroxy-decanoyl-ACP + NADP+  (cytosol)
   Genes: g.927.peg.421

36. 9-methyl-3-hydroxy-decanoyl-ACP hydro-lyase (3HAD9M10), EC 4.2.1.59
   9-methyl-3-hydroxy-decanoyl-ACP → 9-methyl-trans-dec-2-enoyl-ACP + H2O  (cytosol)
   Genes: Unknown

37. 9-methyl-trans-dec-2-enoyl-ACPNAD+ oxidoreductase (A-specific) (EAR9M10x), EC 1.3.1.9
   9-methyl-trans-dec-2-enoyl-ACP + H+ + NADH → 9-methyl-decanoyl-ACP + NAD+  (cytosol)
   Genes: Unknown

38. 9-methyl-decanoyl-ACPmalonyl-[acyl-carrier-protein] C-acyltransferase (decarboxylating) (3OAS9M10), EC 2.3.1.41
   9-methyl-decanoyl-ACP + H+ + Malonyl-[acyl-carrier protein] → 11-methyl-3-oxo-dodecanoyl-ACP + acyl carrier protein + CO2  (cytosol)
   Genes: Unknown

39. 11-methyl-3-oxo-dodecanoyl-ACPNADP+ oxidoreductase (3OAR11M12), EC 1.1.1.100
   11-methyl-3-oxo-dodecanoyl-ACP + H+ + NADPH ⇌ 11-methyl-3-hydroxy-dodecanoyl-ACP + NADP+  (cytosol)
   Genes: g.927.peg.421

40. 11-methyl-3-hydroxy-dodecanoyl-ACP hydro-lyase (3HAD11M12), EC 4.2.1.59
   11-methyl-3-hydroxy-dodecanoyl-ACP → 11-methyl-trans-dodec-2-enoyl-ACP + H2O  (cytosol)
   Genes: Unknown

41. 11-methyl-trans-dodec-2-enoyl-ACPNAD+ oxidoreductase (A-specific) (EAR11M12x), EC 1.3.1.9
   11-methyl-trans-dodec-2-enoyl-ACP + H+ + NADH → 11-methyl-dodecanoyl-ACP + NAD+  (cytosol)
   Genes: Unknown

42. 4-methyl-3-oxo-hexanoyl-ACPmalonyl-[acyl-carrier-protein] C-acyltransferase (decarboxylating) (3OAS4M3O6), EC 2.3.1.41
   2-methylbutanoyl-ACP,2-methylbutyryl-ACP + H+ + Malonyl-[acyl-carrier protein] → 4-methyl-3-oxo-hexanoyl-ACP + acyl carrier protein + CO2  (cytosol)
   Genes: Unknown

43. 4-methyl-3-oxo-hexanoyl-ACPNADP+ oxidoreductase (3OAR4M6), EC 1.1.1.100
   4-methyl-3-oxo-hexanoyl-ACP + H+ + NADPH ⇌ 4-methyl-3-hydroxy-hexanoyl-ACP + NADP+  (cytosol)
   Genes: g.927.peg.421

44. 4-methyl-3-hydroxy-hexanoyl-ACP hydro-lyase (3HAD4M6), EC 4.2.1.59
   4-methyl-3-hydroxy-hexanoyl-ACP → 4-methyl-trans-hex-2-enoyl-ACP + H2O  (cytosol)
   Genes: Unknown

45. 4mthex2eACP[c][e]:nad[c]P+ oxidoreductase (A-specific) (EAR4M6), EC 1.3.1.10
   4-methyl-trans-hex-2-enoyl-ACP + H+ + NADPH → 4-methyl-hexanoyl-ACP + NADP+  (cytosol)
   Genes: Unknown

46. 4-methyl-hexanoyl-ACPmalonyl-[acyl-carrier-protein] C-acyltransferase (decarboxylating) (3OAS4M6), EC 2.3.1.41
   4-methyl-hexanoyl-ACP + H+ + Malonyl-[acyl-carrier protein] → 6-methyl-3-oxo-octanoyl-ACP + acyl carrier protein + CO2  (cytosol)
   Genes: Unknown

47. 6-methyl-3-oxo-octanoyl-ACPNADP+ oxidoreductase (3OAR6M8), EC 1.1.1.100
   6-methyl-3-oxo-octanoyl-ACP + H+ + NADPH ⇌ 6-methyl-3-hydroxy-octanoyl-ACP + NADP+  (cytosol)
   Genes: g.927.peg.421

48. 6-methyl-3-hydroxy-octanoyl-ACP hydro-lyase (3HAD6M8), EC 4.2.1.59
   6-methyl-3-hydroxy-octanoyl-ACP → 6-methyl-trans-oct-2-enoyl-ACP + H2O  (cytosol)
   Genes: Unknown

49. 6-methyl-trans-oct-2-enoyl-ACPNAD+ oxidoreductase (A-specific) (EAR6M8x), EC 1.3.1.9
   6-methyl-trans-oct-2-enoyl-ACP + H+ + NADH → 6-methyl-octanoyl-ACP + NAD+  (cytosol)
   Genes: Unknown

50. 6-methyl-octanoyl-ACPmalonyl-[acyl-carrier-protein] C-acyltransferase (decarboxylating) (3OAS6M8), EC 2.3.1.41
   6-methyl-octanoyl-ACP + H+ + Malonyl-[acyl-carrier protein] → 8-methyl-3-oxo-decanoyl-ACP + acyl carrier protein + CO2  (cytosol)
   Genes: Unknown

51. 8-methyl-3-oxo-decanoyl-ACPNADP+ oxidoreductase (3OAR8M10), EC 1.1.1.100
   8-methyl-3-oxo-decanoyl-ACP + H+ + NADPH ⇌ 8-methyl-3-hydroxy-decanoyl-ACP + NADP+  (cytosol)
   Genes: g.927.peg.421

52. 8-methyl-3-hydroxy-decanoyl-ACP hydro-lyase (3HAD8M10), EC 4.2.1.59
   8-methyl-3-hydroxy-decanoyl-ACP → 8-methyl-trans-dec-2-enoyl-ACP + H2O  (cytosol)
   Genes: Unknown

53. 8-methyl-trans-dec-2-enoyl-ACPNAD+ oxidoreductase (A-specific) (EAR8M10x), EC 1.3.1.9
   8-methyl-trans-dec-2-enoyl-ACP + H+ + NADH → 8-methyl-decanoyl-ACP + NAD+  (cytosol)
   Genes: Unknown

54. 8-methyl-decanoyl-ACPmalonyl-[acyl-carrier-protein] C-acyltransferase (decarboxylating) (3OAS8M10), EC 2.3.1.41
   8-methyl-decanoyl-ACP + H+ + Malonyl-[acyl-carrier protein] → 10-methyl-3-oxo-dodecanoyl-ACP + acyl carrier protein + CO2  (cytosol)
   Genes: Unknown

55. 10-methyl-3-oxo-dodecanoyl-ACPNADP+ oxidoreductase (3OAR10M12), EC 1.1.1.100
   10-methyl-3-oxo-dodecanoyl-ACP + H+ + NADPH ⇌ 10-methyl-3-hydroxy-dodecanoyl-ACP + NADP+  (cytosol)
   Genes: g.927.peg.421

Genes: Unknown, g.927.peg.421